# Cardiolipin Biosynthesis CL(18:2(9Z,12Z)/18:0/22:5(7Z,10Z,13Z,16Z,19Z)/18:0) (SMP0029328, PW030205)

Organism: Homo sapiens
Category: Metabolic

## Description
Cardiolipin (CL) is an important component of the inner mitochondrial membrane where it constitutes about 20% of the total lipid composition. It is essential for the optimal function of numerous enzymes that are involved in mitochondrial energy metabolism. (Wikipedia) Cardiolipin biosynthesis occurs mainly in the mitochondria, but there also exists an alternative synthesis route for CDP-diacylglycerol that takes place in the endoplasmic reticulum. This second route may supplement this pathway. All membrane-localized enzymes are coloured dark green in the image. First, dihydroxyacetone phosphate (or glycerone phosphate) from glycolysis is used by the cytosolic enzyme glycerol-3-phosphate dehydrogenase [NAD(+)] to synthesize sn-glycerol 3-phosphate. Second, the mitochondrial outer membrane enzyme glycerol-3-phosphate acyltransferase esterifies an acyl-group to the sn-1 position of sn-glycerol 3-phosphate to form 1-acyl-sn-glycerol 3-phosphate (lysophosphatidic acid or LPA). Third, the enzyme 1-acyl-sn-glycerol-3-phosphate acyltransferase converts LPA into phosphatidic acid (PA or 1,2-diacyl-sn-glycerol 3-phosphate) by esterifying an acyl-group to the sn-2 position of the glycerol backbone. PA is then transferred to the inner mitochondrial membrane to continue cardiolipin synthesis. Fourth, magnesium-dependent phosphatidate cytidylyltransferase catalyzes the conversion of PA into CDP-diacylglycerol. Fifth, CDP-diacylglycerol--glycerol-3-phosphate 3-phosphatidyltransferase synthesizes phosphatidylglycerophosphate (PGP). Sixth, phosphatidylglycerophosphatase and protein-tyrosine phosphatase dephosphorylates PGP to form phosphatidylglycerol (PG). Last, cardiolipin synthase catalyzes the synthesis of cardiolipin by transferring a phosphatidyl group from a second CDP-diacylglycerol to PG. It requires a divalent metal cation cofactor.

## Reactions
1. NADH + Dihydroxyacetone phosphate + Hydrogen Ion => NAD + Glycerol 3-phosphate; catalyst: Glycerol-3-phosphate dehydrogenase [NAD(+)], cytoplasmic (GPD1)
2. Linoleoyl-CoA + Glycerol 3-phosphate => Coenzyme A + LPA(18:2(9Z,12Z)/0:0); catalyst: Glycerol-3-phosphate acyltransferase 1, mitochondrial (GPAM)
3. Stearoyl-CoA + LPA(18:2(9Z,12Z)/0:0) => Coenzyme A + PA(18:2(9Z,12Z)/18:0); catalyst: 1-acyl-sn-glycerol-3-phosphate acyltransferase epsilon (AGPAT5)
4. Cytidine triphosphate + PA(18:2(9Z,12Z)/18:0) => CDP-DG(18:2(9Z,12Z)/18:0) + Pyrophosphate; catalyst: Phosphatidate cytidylyltransferase 2 (CDS2); EC 2.7.7.41
5. CDP-DG(18:2(9Z,12Z)/18:0) + Glycerol 3-phosphate => Cytidine monophosphate + PGP(18:2(9Z,12Z)/18:0); catalyst: CDP-diacylglycerol--glycerol-3-phosphate 3-phosphatidyltransferase, mitochondrial (PGS1); EC 2.7.8.5
6. Water + PGP(18:2(9Z,12Z)/18:0) => PG(18:2(9Z,12Z)/18:0) + Phosphate; catalyst: Phosphatidylglycerophosphatase and protein-tyrosine phosphatase 1 (PTPMT1)
7. CDP-DG(22:5(7Z,10Z,13Z,16Z,19Z)/18:0) + PG(18:2(9Z,12Z)/18:0) => Cytidine monophosphate + CL(18:2(9Z,12Z)/18:0/22:5(7Z,10Z,13Z,16Z,19Z)/18:0); catalyst: Cardiolipin synthase (CRLS1)

## Linked pathways
Glycolysis via Dihydroxyacetone phosphate

## Proteins
Phosphatidate cytidylyltransferase 2 (CDS2, O95674); Cardiolipin synthase (CRLS1, Q9UJA2); CDP-diacylglycerol--glycerol-3-phosphate 3-phosphatidyltransferase, mitochondrial (PGS1, Q32NB8); Glycerol-3-phosphate acyltransferase 1, mitochondrial (GPAM, Q9HCL2); Glycerol-3-phosphate dehydrogenase [NAD(+)], cytoplasmic (GPD1, P21695); Phosphatidylglycerophosphatase and protein-tyrosine phosphatase 1 (PTPMT1, Q8WUK0); 1-acyl-sn-glycerol-3-phosphate acyltransferase epsilon (AGPAT5, Q9NUQ2)

## Metabolites
CDP-DG(18:2(9Z,12Z)/18:0); CDP-DG(22:5(7Z,10Z,13Z,16Z,19Z)/18:0); CL(18:2(9Z,12Z)/18:0/22:5(7Z,10Z,13Z,16Z,19Z)/18:0); Coenzyme A; Cytidine monophosphate; Cytidine triphosphate; Dihydroxyacetone phosphate; Glycerol 3-phosphate; Hydrogen Ion; LPA(18:2(9Z,12Z)/0:0); Linoleoyl-CoA; NAD; NADH; PA(18:2(9Z,12Z)/18:0); PG(18:2(9Z,12Z)/18:0); PGP(18:2(9Z,12Z)/18:0); Phosphate; Pyrophosphate; Stearoyl-CoA; Water

## References
PMID 16678169, PMID 21173190, PMID 22409430, PMID 18238778, PMID 16460752, PMID 24549054, PMID 7772607, PMID 14702039, PMID 17974005